TCA Cycle (SMP0518074)

Organism: Fusobacterium nucleatum subsp. animalis 3_1_33
Category: Metabolite Pathway / Metabolic
Propagated by homology from SMP0000802

Summary
The citric acid cycle (also named tricarboxylic acid (TCA) cycle or the Krebs cycle), is a collection of 9 enzyme-catalyzed chemical reactions that occur in all living cells undergoing aerobic respiration. The citric acid cycle itself was officially identified in 1937 by Hans Adolf Krebs, who received the Nobel Prize for this discovery in 1953. In eukaryotes, the citric acid cycle occurs in the mitochondria. In prokaryotes, the TCA cycle occurs in the cytoplasm. The TCA cycle starts with acetyl-CoA, which is the “fuel†for the entire cycle. This important molecule comes from the breakdown of glycogen (a stored form of glucose), fats, and many amino acids. At beginning, acetyl-CoA first transfers its 2-carbon acetyl group to the 4-carbon acceptor compound called oxaloacetate to form the 6-carbon compound (citrate) for which the cycle is named. The resulting citrate will have numbers of chemical transformations, whereby it loses one carboxyl group (leading to the 5-carbon compound called alpha-ketoglutarate) and then a second carboxyl group (leading to the 4-carbon compound called succinate). Succinate molecule is further oxidized to fumarate, then malate and finally oxaloacetate. The regeneration of the 4-carbon oxaloacetate, allows the TCA cycle to continue. Oxidation step generates energy that is transferring energy-rich electrons for NAD+ to form NADH in TCA cycle. Each acetyl group will generate 3 NADH in TCA cycle.